Cardiolipin Biosynthesis CL(a-13:0/i-14:0/i-15:0/i-16:0) (SMP0046070, PW046976)

Organism: Homo sapiens
Category: Disease

Summary
Cardiolipin (CL) is an important component of the inner mitochondrial membrane where it constitutes about 20% of the total lipid composition. It is essential for the optimal function of numerous enzymes that are involved in mitochondrial energy metabolism. (Wikipedia) Cardiolipin biosynthesis occurs mainly in the mitochondria, but there also exists an alternative synthesis route for CDP-diacylglycerol that takes place in the endoplasmic reticulum. This second route may supplement this pathway. All membrane-localized enzymes are coloured dark green in the image. First, dihydroxyacetone phosphate (or glycerone phosphate) from glycolysis is used by the cytosolic enzyme glycerol-3-phosphate dehydrogenase [NAD(+)] to synthesize sn-glycerol 3-phosphate. Second, the mitochondrial outer membrane enzyme glycerol-3-phosphate acyltransferase esterifies an acyl-group to the sn-1 position of sn-glycerol 3-phosphate to form 1-acyl-sn-glycerol 3-phosphate (lysophosphatidic acid or LPA). Third, the enzyme 1-acyl-sn-glycerol-3-phosphate acyltransferase converts LPA into phosphatidic acid (PA or 1,2-diacyl-sn-glycerol 3-phosphate) by esterifying an acyl-group to the sn-2 position of the glycerol backbone. PA is then transferred to the inner mitochondrial membrane to continue cardiolipin synthesis. Fourth, magnesium-dependent phosphatidate cytidylyltransferase catalyzes the conversion of PA into CDP-diacylglycerol. Fifth, CDP-diacylglycerol--glycerol-3-phosphate 3-phosphatidyltransferase synthesizes phosphatidylglycerophosphate (PGP). Sixth, phosphatidylglycerophosphatase and protein-tyrosine phosphatase dephosphorylates PGP to form phosphatidylglycerol (PG). Last, cardiolipin synthase catalyzes the synthesis of cardiolipin by transferring a phosphatidyl group from a second CDP-diacylglycerol to PG. It requires a divalent metal cation cofactor. Newly synthesized cardiolipins undergo remodeling, a process carried out by the enzyme tafazzin. A mutated tafazzin gene disrupts this post-synthetic remodeling and causes Barth syndrome (BTHS), an X-linked human disease (PMID: 16973164). BTHS patients seem to lack acyl specificity and consequently, many potential cardiolipin species can exist (PMID: 16226238).

Reactions
1. NADH + Dihydroxyacetone phosphate + Hydrogen Ion => NAD + Glycerol 3-phosphate; catalysed by Glycerol-3-phosphate dehydrogenase [NAD(+)], cytoplasmic (GPD1)
2. Anteisotridecanoyl-CoA + Glycerol 3-phosphate => Coenzyme A + LPA(a-13:0/0:0); catalysed by Glycerol-3-phosphate acyltransferase 1, mitochondrial (GPAM)
3. LPA(a-13:0/0:0) + Isotetradecanoyl-CoA => Coenzyme A + PA(a-13:0/i-14:0); catalysed by 1-acyl-sn-glycerol-3-phosphate acyltransferase epsilon (AGPAT5)
4. Cytidine triphosphate + PA(a-13:0/i-14:0) => CDP-DG(a-13:0/i-14:0) + Pyrophosphate; catalysed by Phosphatidate cytidylyltransferase 2 (CDS2); EC 2.7.7.41
5. CDP-DG(a-13:0/i-14:0) + Glycerol 3-phosphate => Cytidine monophosphate + PGP(a-13:0/i-14:0); catalysed by CDP-diacylglycerol--glycerol-3-phosphate 3-phosphatidyltransferase, mitochondrial (PGS1); EC 2.7.8.5
6. Water + PGP(a-13:0/i-14:0) => PG(a-13:0/i-14:0) + Phosphate; catalysed by Phosphatidylglycerophosphatase and protein-tyrosine phosphatase 1 (PTPMT1)
7. PG(a-13:0/i-14:0) + CDP-DG(i-15:0/i-16:0) => Cytidine monophosphate + CL(a-13:0/i-14:0/i-15:0/i-16:0); catalysed by Cardiolipin synthase (CRLS1)

Linked pathways
Glycolysis via Dihydroxyacetone phosphate

Proteins
Phosphatidate cytidylyltransferase 2 (CDS2, O95674); Cardiolipin synthase (CRLS1, Q9UJA2); CDP-diacylglycerol--glycerol-3-phosphate 3-phosphatidyltransferase, mitochondrial (PGS1, Q32NB8); Glycerol-3-phosphate acyltransferase 1, mitochondrial (GPAM, Q9HCL2); Glycerol-3-phosphate dehydrogenase [NAD(+)], cytoplasmic (GPD1, P21695); Phosphatidylglycerophosphatase and protein-tyrosine phosphatase 1 (PTPMT1, Q8WUK0); 1-acyl-sn-glycerol-3-phosphate acyltransferase epsilon (AGPAT5, Q9NUQ2)

Metabolites
Anteisotridecanoyl-CoA; CDP-DG(a-13:0/i-14:0); CDP-DG(i-15:0/i-16:0); CL(a-13:0/i-14:0/i-15:0/i-16:0); Coenzyme A; Cytidine monophosphate; Cytidine triphosphate; Dihydroxyacetone phosphate; Glycerol 3-phosphate; Hydrogen Ion; Isotetradecanoyl-CoA; LPA(a-13:0/0:0); NAD; NADH; PA(a-13:0/i-14:0); PG(a-13:0/i-14:0); PGP(a-13:0/i-14:0); Phosphate; Pyrophosphate; Water

References
PMID 16678169, PMID 21173190, PMID 22409430, PMID 18238778, PMID 16460752, PMID 24549054, PMID 7772607, PMID 14702039, PMID 17974005